Pathway: Arginine biosynthesis - Staphylococcus aureus subsp. aureus HO 5096 0412 (MRSA)
KEGG pathway sux00220
Organism: Staphylococcus aureus subsp. aureus HO 5096 0412 (MRSA) (Prokaryotes > Bacteria > Bacilli > Staphylococcus)
Genes are placed on KEGG's reference pathway by orthology. The organism may not use every step.
Class: Metabolism > Amino acid metabolism

[Arginine biosynthesis, ornithine => arginine (module M00844, complete in this genome)]
1. Carbamoyl phosphate + L-Ornithine => L-Citrulline. Carbamoyl phosphate + L-Ornithine <=> Orthophosphate + L-Citrulline (R01398, EC 2.1.3.3). Catalysed by ornithine carbamoyltransferase: otc (SAEMRSA15_10000), arcB (SAEMRSA15_25390).
2. L-Citrulline + L-Aspartate => N-(L-Arginino)succinate. ATP + L-Citrulline + L-Aspartate <=> AMP + Diphosphate + N-(L-Arginino)succinate (R01954, EC 6.3.4.5). Catalysed by argininosuccinate synthase: argG (SAEMRSA15_07910).
3. N-(L-Arginino)succinate => L-Arginine + Fumarate. N-(L-Arginino)succinate <=> Fumarate + L-Arginine (R01086, EC 4.3.2.1). Catalysed by argininosuccinate lyase: argH (SAEMRSA15_07900).

[Ornithine-ammonia cycle (module M00978, partly present)]
1. Ammonia => L-Glutamine. ATP + L-Glutamate + Ammonia <=> ADP + Orthophosphate + L-Glutamine (R00253, EC 6.3.1.2). Catalysed by glutamine synthetase: glnA (SAEMRSA15_11430).
2. L-Glutamine => Carbamoyl phosphate. 2 ATP + L-Glutamine + HCO3- + H2O <=> 2 ADP + Orthophosphate + L-Glutamate + Carbamoyl phosphate (R00575, EC 6.3.5.5). Catalysed by carbamoyl-phosphate synthase large subunit: pyrAB (SAEMRSA15_10360); carbamoyl-phosphate synthase small subunit: pyrAA (SAEMRSA15_10350).
3. Carbamoyl phosphate => L-Citrulline. Reaction R01398 (otc, arcB), as in step 1 of module M00844.
4. L-Citrulline => N-(L-Arginino)succinate. Reaction R01954 (argG), as in step 2 of module M00844.
5. N-(L-Arginino)succinate => L-Arginine. Reaction R01086 (argH), as in step 3 of module M00844.
6. L-Arginine => CO2 + Ammonia. Reaction R13308. No gene is listed for this step.

[Ornithine biosynthesis, glutamate => ornithine (module M00028, partly present)]
1. L-Glutamate => N-Acetyl-L-glutamate. Acetyl-CoA + L-Glutamate <=> CoA + N-Acetyl-L-glutamate (R00259, EC 2.3.1.1). Catalysed by glutamate N-acetyltransferase / amino-acid N-acetyltransferase: argJ (SAEMRSA15_01480).
2. N-Acetyl-L-glutamate => N-Acetyl-L-glutamate 5-phosphate. ATP + N-Acetyl-L-glutamate <=> ADP + N-Acetyl-L-glutamate 5-phosphate (R02649, EC 2.7.2.8). Catalysed by acetylglutamate kinase: SAEMRSA15_01470.
3. N-Acetyl-L-glutamate 5-phosphate => N-Acetyl-L-glutamate 5-semialdehyde. N-Acetyl-L-glutamate 5-semialdehyde + Orthophosphate + NADP+ <=> N-Acetyl-L-glutamate 5-phosphate + NADPH + H+ (R03443, EC 1.2.1.38). Catalysed by N-acetyl-gamma-glutamyl-phosphate reductase: argC (SAEMRSA15_01490).
4. N-Acetyl-L-glutamate 5-semialdehyde => N-Acetylornithine. Reaction R02283. No gene is listed for this step.
5. N-Acetylornithine <=> L-Ornithine. N-Acetylornithine + L-Glutamate <=> L-Ornithine + N-Acetyl-L-glutamate (R02282, EC 2.3.1.35). Catalysed by glutamate N-acetyltransferase / amino-acid N-acetyltransferase: argJ.

[Further reactions]
L-Arginine => L-Ornithine + Urea. L-Arginine + H2O <=> L-Ornithine + Urea (R00551, EC 3.5.3.1). Catalysed by arginase: rocF (SAEMRSA15_20700).
L-Glutamate <=> Ammonia. L-Glutamate + NAD+ + H2O <=> 2-Oxoglutarate + Ammonia + NADH + H+ (R00243, EC 1.4.1.2). Catalysed by glutamate dehydrogenase: SAEMRSA15_07880.
Ammonia <=> Carbamoyl phosphate. ATP + Ammonia + HCO3- <=> ADP + Carbamoyl phosphate + H2O (R00150, EC 2.7.2.2). Catalysed by carbamate kinase: SAEMRSA15_10010, arcC (SAEMRSA15_25370).
L-Arginine <=> L-Citrulline. L-Arginine + H2O <=> L-Citrulline + Ammonia (R00552, EC 3.5.3.6). Catalysed by arginine deiminase: arcA (SAEMRSA15_25400).
L-Arginine <=> L-Citrulline. 2 L-Arginine + 3 Reduced flavodoxin + 4 Oxygen <=> 2 L-Citrulline + 2 Nitric oxide + 3 Oxidized flavodoxin + 4 H2O (R11711, EC 1.14.14.47). Catalysed by nitric-oxide synthase, bacterial: SAEMRSA15_18240.
L-Glutamine => Ammonia. L-Glutamine + H2O <=> L-Glutamate + Ammonia (R00256, EC 3.5.1.2, 6.3.5.5). Catalysed by carbamoyl-phosphate synthase large subunit: pyrAB; carbamoyl-phosphate synthase small subunit: pyrAA; phosphoribosylformylglycinamidine synthase subunit PurQ / glutaminase: purQ (SAEMRSA15_08990).
Urea => Ammonia + HCO3-. Urea + 2 H2O <=> HCO3- + 2 Ammonia (R13420, EC 3.5.1.5). Catalysed by urease subunit alpha: ureC (SAEMRSA15_21870); urease subunit beta: ureB (SAEMRSA15_21860); urease subunit gamma: ureA (SAEMRSA15_21850).

[Modules complete in this genome]
Arginine biosynthesis, ornithine => arginine (M00844)
